Tetrahydrobiopterin metabolism in Salmonella enterica subsp enterica serovar Enteritidis str LA5
Subsystem of AGORA2 Salmonella enterica subsp enterica serovar Enteritidis str LA5, a genome-scale metabolic model of Salmonella enterica subsp enterica serovar Enteritidis str LA5, version 2.01. It holds 3 reactions and 2 genes.

1. 6, 7-Dihydropteridine Reductase, EC 1.5.1.34
   6,7-dihydrobiopterin + H+ + NADH => NAD+ + 5,6,7,8-tetrahydrobiopterin  (cytosol)
   Genes: SELA5_RS15235

2. GTP Cyclohydrolase I, EC 3.5.4.16
   GTP + H2O => 7,8-dihydroneopterin 3-triphosphate(4-) + Formate + H+  (cytosol)
   Genes: 1147754.3.1534_1.peg

3. NADPH:6, 7-Dihydropteridine Oxidoreductase Ec:1.5.1.34
   6,7-dihydrobiopterin + H+ + NADPH => NADP+ + 5,6,7,8-tetrahydrobiopterin  (cytosol)
   Genes: SELA5_RS15235